arsenate detoxification I in Roseicyclus elongatus
Subsystem of Roseibacterium-elongatum (paromita98/RECONSTRUCTION-OF-GENOME-SCALE-METABOLIC-MODEL), a genome-scale metabolic model of Roseicyclus elongatus. It holds 3 reactions and 20 genes.

reaction | equation | compartment | EC | gene rule | PMID
ATP phosphohydrolase (protein-secreting) | H2O + ATP -> Phosphate + H+ + ADP | cytosol | 7.1.2.2, 3.6.3.14 | NZ_CP004372_1_1868873_1870408 or NZ_CP004372_1_2251931_2252971 or NZ_CP004372_1_2356449_2355784 or NZ_CP004372_1_2799823_2800569 or NZ_CP004372_1_2938859_2937786 | -
phosphate-transporting ATPase | H2O [cytosol] + ATP [cytosol] + Phosphate [extracellular space] -> 2 Phosphate [cytosol] + H+ [cytosol] + ADP [cytosol] | several | 7.3.2.1, 3.6.3.27 | NZ_CP004372_1_1272851_1271781 or NZ_CP004372_1_2356449_2355784 or NZ_CP004372_1_2380968_2379979 or NZ_CP004372_1_2799823_2800569 or NZ_CP004372_1_3344789_3346021 | -
ATP phosphohydrolase (ferric-ion-transporting) | H2O [cytosol] + ATP [cytosol] + fe3 [extracellular space] -> Phosphate [cytosol] + H+ [cytosol] + fe3 [cytosol] + ADP [cytosol] | several | 3.6.3.30, 7.2.2.e | NZ_CP004372_1_1218121_1216604 or NZ_CP004372_1_1272851_1271970 or NZ_CP004372_1_141053_140028 or NZ_CP004372_1_1663570_1661729 or NZ_CP004372_1_166885_165533 or NZ_CP004372_1_2008251_2009174 or NZ_CP004372_1_2040220_2039528 or NZ_CP004372_1_209153_208107 or NZ_CP004372_1_2155209_2155901 or NZ_CP004372_1_3472449_3470740 or NZ_CP004372_1_597142_594761 or NZ_CP004372_1_867037_867612 | -

Genes: NZ_CP004372_1_1868873_1870408, NZ_CP004372_1_2251931_2252971, NZ_CP004372_1_2356449_2355784, NZ_CP004372_1_2799823_2800569, NZ_CP004372_1_2938859_2937786, NZ_CP004372_1_1272851_1271781, NZ_CP004372_1_2380968_2379979, NZ_CP004372_1_3344789_3346021, NZ_CP004372_1_1218121_1216604, NZ_CP004372_1_1272851_1271970, NZ_CP004372_1_141053_140028, NZ_CP004372_1_1663570_1661729, NZ_CP004372_1_166885_165533, NZ_CP004372_1_2008251_2009174, NZ_CP004372_1_2040220_2039528, NZ_CP004372_1_209153_208107, NZ_CP004372_1_2155209_2155901, NZ_CP004372_1_3472449_3470740, NZ_CP004372_1_597142_594761, NZ_CP004372_1_867037_867612